AGORA2 Streptococcus pasteurianus 651 SPAS 0 477 18720: genome-scale metabolic model of Streptococcus pasteurianus 651 SPAS 0 477 18720 (version 2.01)
AGORA2 reconstructs the metabolism of human-associated microbes: drafts from KBase/ModelSEED refined with the DEMETER pipeline (Heinken et al. 2023, PMID 36658342).

The model has 953 reactions, 890 metabolites and 592 genes. Metabolites by compartment: cytosol 784, extracellular space 106.

Subsystems (reactions, genes):
- Exchange/demand reaction: 118, 114
- Glycerophospholipid metabolism: 115, 12
- Transport, extracellular: 114, 107
- Fatty acid synthesis: 77, 3
- Nucleotide interconversion: 49, 26
- Cell wall biosynthesis: 48, 22
- Glycolysis/gluconeogenesis: 29, 30
- Pyrimidine synthesis: 23, 17
- Valine, leucine, and isoleucine metabolism: 19, 11
- Peptide metabolism: 18, 2
- Folate metabolism: 18, 11
- Methionine and cysteine metabolism: 17, 14
- Arginine and proline metabolism: 15, 13
- NAD metabolism: 15, 12
- Starch and sucrose metabolism: 14, 10
- Pyruvate metabolism: 13, 15
- Citric acid cycle: 12, 6
- Aminosugar metabolism: 12, 15
- Glycine, serine, alanine, and threonine metabolism: 12, 11
- Pentose phosphate pathway: 12, 13
- Purine synthesis: 11, 10
- Ubiquinone and other terpenoid-quinone biosynthesis: 11, 2
- Vitamin B6 metabolism: 10, 5
- Vitamin B2 metabolism: 10, 9
- Histidine metabolism: 10, 11
- Phenylalanine metabolism: 10, 11
- Pentose and glucuronate interconversions: 9, 7
- Purine catabolism: 8, 8
- Galactose metabolism: 8, 12
- CoA synthesis: 8, 8
- Terpenoid backbone biosynthesis: 8, 2
- Alanine and aspartate metabolism: 7, 8
- Fructose and mannose metabolism: 7, 9
- Vitamin B12 metabolism: 6, 0
- Squalene and cholesterol synthesis: 5, 5
- Lysine metabolism: 4, 3
- Urea cycle: 4, 3
- Butanoate metabolism: 4, 7
- Nucleotide salvage pathway: 4, 4
- Glutathione metabolism: 4, 4
- Plant polysaccharide degradation: 4, 5
- Glutamate metabolism: 4, 6
- Pyrimidine catabolism: 3, 3
- Tetrahydrobiopterin metabolism: 3, 3
- Cholesterol metabolism: 3, 2
- Inositol phosphate metabolism: 3, 1
- Propanoate metabolism: 3, 3
- Tyrosine metabolism: 3, 6
- Unassigned: 3, 2
- Benzoate degradation: 2, 4
- Fatty acid oxidation: 2, 3
- Reactions with no subsystem: 2, 5
- Biotin metabolism: 2, 4
- Nucleotide sugar metabolism: 2, 2
- Lipopolysaccharide biosynthesis: 2, 2
- ROS detoxification: 2, 2
- Thiamine metabolism: 2, 2
- Ascorbate and aldarate metabolism: 1, 1
- Aminobenzoate degradation: 1, 1
- Heme synthesis: 1, 1
- tRNA Charging: 1, 1
- Miscellaneous: 1, 1
- Glyoxylate and dicarboxylate metabolism: 1, 1
- Oxidative phosphorylation: 1, 2
- Lipoate metabolism: 1, 1
- Sulfur metabolism: 1, 2
- Bile acid synthesis: 1, 0